Transport, solvent extrusion in an organism or community that the file does not name
Subsystem of SRR9205872.asm1 (Gibbons-Lab/2021_microbiome_course_data), a genome-scale metabolic model of an organism or community that the file does not name. It holds 18 reactions and 8 genes.
The model file names no subsystems; reactions are grouped by the subsystem or pathway that their identifiers have in BiGG, VMH, KEGG or MetaCyc, so a group may be only a fragment of its pathway.

1. Ampicilin  transport out via proton antiport TtgABC system  cytoplasmexternal (APCt5)
   Ampicillin [cytosol] + H+ [periplasm] → Ampicillin [extracellular space] + H+ [cytosol]
   Genes: k141_2124_8 or (k141_184_2 and k141_281_30 and k141_281_31)

2. Ampicilin  transport out via proton antiport TtgABC system  periplasmexternal (APCt6)
   Ampicillin [periplasm] + H+ [periplasm] → Ampicillin [extracellular space] + H+ [cytosol]
   Genes: k141_2124_8 or (k141_184_2 and k141_281_30 and k141_281_31)

3. Chloramphenicol extrusion (CMt2ex)
   Chloramphenicol [cytosol] + H+ [periplasm] → Chloramphenicol [extracellular space] + H+ [cytosol]
   Genes: k141_2124_8 or (k141_184_2 and k141_281_30 and k141_281_31)

4. Chloramphenicol extrusion via ABC system (CMtexabc)
   ATP [cytosol] + Chloramphenicol [cytosol] + H2O [cytosol] → ADP [cytosol] + Chloramphenicol [extracellular space] + H+ [cytosol] + Phosphate [cytosol]
   Genes: k141_903_27

5. Formaldehyde extrusion pump (FALDep)
   Formaldehyde [cytosol] + H+ [periplasm] → Formaldehyde [extracellular space] + H+ [cytosol]
   Genes: k141_1143_55

6. Formaldehyde extrusion  pp (FALDtpp2)
   Formaldehyde [cytosol] + H+ [periplasm] → Formaldehyde [periplasm] + H+ [cytosol]
   Genes: k141_301_21

7. Indole transport out via proton antiport  cytosolexternal (INDOLEt5)
   H+ [periplasm] + Indole [cytosol] → H+ [cytosol] + Indole [extracellular space]
   Genes: k141_2124_8 or (k141_184_2 and k141_281_30 and k141_281_31)

8. Indole transport out via proton antiport  periplasmexternal (INDOLEt6)
   H+ [periplasm] + Indole [periplasm] → H+ [cytosol] + Indole [extracellular space]
   Genes: k141_2124_8 or (k141_184_2 and k141_281_30 and k141_281_31)

9. M xylene  transport out via proton antiport  cytosolexternal (MXYLt5)
   H+ [periplasm] + M-Xylene [cytosol] → H+ [cytosol] + M-Xylene [extracellular space]
   Genes: k141_2124_8 or (k141_184_2 and k141_281_30 and k141_281_31)

10. M xylene transport out via proton antiport  periplasmexternal (MXYLt6)
   H+ [periplasm] + M-Xylene [periplasm] → H+ [cytosol] + M-Xylene [extracellular space]
   Genes: k141_2124_8 or (k141_184_2 and k141_281_30 and k141_281_31)

11. Phenylethanol extrusiont via ABC system (PEALtabc)
   ATP [cytosol] + H2O [cytosol] + Phenylethyl alcohol [cytosol] → ADP [cytosol] + H+ [cytosol] + Phenylethyl alcohol [extracellular space] + Phosphate [cytosol]
   Genes: k141_903_27

12. P xylene  transport out via proton antiport  cytosolexternal (PXYLt5)
   H+ [periplasm] + P-methyltoluene [cytosol] → H+ [cytosol] + P-methyltoluene [extracellular space]
   Genes: k141_2124_8 or (k141_184_2 and k141_281_30 and k141_281_31)

13. P xylene transport out via proton antiport  periplasmexternal (PXYLt6)
   H+ [periplasm] + P-methyltoluene [periplasm] → H+ [cytosol] + P-methyltoluene [extracellular space]
   Genes: k141_2124_8 or (k141_184_2 and k141_281_30 and k141_281_31)

14. Toluene  transport out via proton antiport  cytosolexternal (TOLt5)
   H+ [periplasm] + Toluene [cytosol] → H+ [cytosol] + Toluene [extracellular space]
   Genes: k141_2124_8 or (k141_184_2 and k141_281_30 and k141_281_31)

15. Toluene  transport out via proton antiport  cytosolperiplasm (TOLt7)
   H+ [periplasm] + Toluene [cytosol] → H+ [cytosol] + Toluene [periplasm]
   Genes: k141_184_60

16. Toluene transport out via proton antiport  periplasmexternal (TOLt6)
   H+ [periplasm] + Toluene [periplasm] → H+ [cytosol] + Toluene [extracellular space]
   Genes: k141_2124_8 or (k141_184_2 and k141_281_30 and k141_281_31)

17. Tetracycline transport via TtgABC  system (TTRCYCt5)
   H+ [periplasm] + Tetracycline [cytosol] → H+ [cytosol] + Tetracycline [extracellular space]
   Genes: k141_2124_8 or (k141_184_2 and k141_281_30 and k141_281_31)

18. Tetracycline Efflux  MSF (TTRCYCt7pp)
   H+ [periplasm] + Tetracycline [cytosol] → H+ [cytosol] + Tetracycline [periplasm]
   Genes: k141_184_60